AGORA2 Staphylococcus aureus M0871: Naphthalene degradation
Organism: Staphylococcus aureus M0871
3 reactions and 1 gene.

1. salicylate,NADH:oxygen oxidoreductase, EC 1.14.13.1
   4-Hydroxymethylsalicylate + 2 H+ + NADH + O2 -> 4-Hydroxymethylcatechol + CO2 + H2O + NAD+  (cytosol)
   Genes: B465_RS15080
   MetaNetX MNXR74932

2. salicylate,NADH:oxygen oxidoreductase, EC 1.14.13.1
   2 H+ + m-Cresotic acid + NADH + O2 -> 4-Methylcatechol + CO2 + H2O + NAD+  (cytosol)
   Genes: B465_RS15080
   MetaNetX MNXR60327

3. salicylate,NADH:oxygen oxidoreductase, EC 1.14.13.1
   3-Methylsalicylate + 2 H+ + NADH + O2 -> 3-Methylcatechol + CO2 + H2O + NAD+  (cytosol)
   Genes: B465_RS15080
   MetaNetX MNXR60320